One subsystem of Path2Models BMID000000141290, a genome-scale metabolic model of Ralstonia pickettii (strain 12D): 6 reactions and 9 genes.
The model assigns no subsystems; reactions are grouped by the KEGG pathway of their KEGG reaction, so a group may be only a fragment of its pathway. Arrows are two-way because the pipeline did not curate directions.

- 2 H(+) + urea + H2O <-> CO(2) + 2 NH4(+) in the intracellular. Urea amidohydrolase (EC 3.5.1.5), encoded by Rpic12D_1861 or Rpic12D_1862 or Rpic12D_1864 or MetaCyc_GH9Y_1894_MONOMER or MetaCyc_GH9Y_1895_MONOMER or MetaCyc_GH9Y_1897_MONOMER.
- 3 H(+) + urea-1-carboxylate + H2O <-> 2 CO(2) + 2 NH4(+) in the intracellular. urea-1-carboxylate amidohydrolase (EC 3.5.1.54), encoded by MetaCyc_GH9Y_2011_MONOMER.
- H2O + 4-amino-6-chloro-1,3,5-triazin-2-ol <-> 2 H(+) + ammelide + Cl(-) in the intracellular. 4-(ethylamino)-2-hydroxy-6-(isopropylamino)-1,3,5-triazine ethylaminohydrolase (EC 3.5.99.3), encoded by Rpic12D_1936.
- H2O + atrazine <-> H(+) + 4-ethylamino-6-isopropylamino-1,3,5-triazin-2-ol + Cl(-) in the intracellular. Atrazine chlorohydrolase (EC 3.8.1.8), encoded by MetaCyc_GH9Y_1970_MONOMER.
- H(+) + 4-ethylamino-6-isopropylamino-1,3,5-triazin-2-ol + H2O <-> N-isopropylammelide + ethylamine in the intracellular. 4-(Ethylamino)-2-hydroxy-6-(isopropylamino)-1,3,5-triazine ethylaminohydrolase (EC 3.5.99.3), encoded by Rpic12D_1936 or MetaCyc_GH9Y_1970_MONOMER.
- H(+) + N-isopropylammelide + H2O <-> cyanuric acid + isopropylaminium in the intracellular. N-Isopropylammelide isopropylaminohydrolase (EC 3.5.99.4), no gene assigned.

Genes: Rpic12D_1861, Rpic12D_1862, Rpic12D_1864, MetaCyc_GH9Y_1894_MONOMER, MetaCyc_GH9Y_1895_MONOMER, MetaCyc_GH9Y_1897_MONOMER, Rpic12D_1936, MetaCyc_GH9Y_1970_MONOMER, MetaCyc_GH9Y_2011_MONOMER

Subsystem: Atrazine degradation